blankName (saracardoso/Metabolic_Models): Xenobiotics metabolism
Organism: Homo sapiens
122 reactions and 98 genes.

- benzo[a]pyrene + H+ + NADPH + O2 → benzo[a]pyrene-9,10-oxide + H2O + NADP+ in the cytosol. MAR06992 (EC 1.14.14.1), encoded by CYP3A43 or CYP3A5 or CYP2C18 or CYP1B1 or CYP2C9 or CYP2C8 or CYP1A1 or CYP3A4 or CYP3A7 or CYP2C19 or CYP3A7-CYP3A51P. Closed in the default model.
- benzo[a]pyrene-9,10-oxide → 9-hydroxybenzo[a]pyrene in the cytosol. MAR06997, no gene assigned. Closed in the default model.
- 9-hydroxybenzo[a]pyrene + H+ + NADPH + O2 → 9-hydroxybenzo[a]pyrene-4,5-oxide + H2O + NADP+ in the cytosol. MAR07000 (EC 1.14.14.1), encoded by CYP3A43 or CYP3A5 or CYP2C18 or CYP1B1 or CYP2C9 or CYP2C8 or CYP1A1 or CYP3A4 or CYP3A7 or CYP2C19 or CYP3A7-CYP3A51P. Closed in the default model.
- benzo[a]pyrene + H+ + NADPH + O2 → benzo[a]pyrene-7,8-oxide + H2O + NADP+ in the cytosol. MAR06993 (EC 1.14.14.1), encoded by CYP3A43 or CYP3A5 or CYP2C18 or CYP1B1 or CYP2C9 or CYP2C8 or CYP1A1 or CYP3A4 or CYP3A7 or CYP2C19 or CYP3A7-CYP3A51P. Closed in the default model.
- benzo[a]pyrene-7,8-oxide + H2O → benzo[a]pyrene-7,8-diol in the cytosol. MAR06996 (EC 3.3.2.9), encoded by EPHX1. Closed in the default model.
- benzo[a]pyrene-7,8-diol + GSH + H+ → 7,8-dihydro-7-hydroxy-8-S-glutathionyl-benzo[a]pyrene + H2O in the cytosol. MAR06998 (EC 2.5.1.18), encoded by MGST1 or GSTO2 or GSTP1 or MGST2 or GSTT2 or GSTM1 or GSTM5 or GSTM3 or MGST3 or GSTO1 or GSTM4 or GSTA4 or GSTA3 or GSTA5 or GSTK1 or GSTM2 or GSTA1 or GSTA2. Closed in the default model.
- benzo[a]pyrene-7,8-diol + H+ + NADPH + O2 → benzo[a]pyrene-7,8-dihydrodiol-9,10-oxide + H2O + NADP+ in the cytosol. MAR06999 (EC 1.14.14.1), encoded by CYP3A43 or CYP3A5 or CYP2C18 or CYP1B1 or CYP2C9 or CYP2C8 or CYP1A1 or CYP3A4 or CYP3A7 or CYP2C19 or CYP3A7-CYP3A51P. Closed in the default model.
- benzo[a]pyrene + H+ + NADPH + O2 → benzo[a]pyrene-4,5-oxide + H2O + NADP+ in the cytosol. MAR06994 (EC 1.14.14.1), encoded by CYP3A43 or CYP3A5 or CYP2C18 or CYP1B1 or CYP2C9 or CYP2C8 or CYP1A1 or CYP3A4 or CYP3A7 or CYP2C19 or CYP3A7-CYP3A51P. Closed in the default model.
- 4,5-dihydro-4-hydroxy-5-S-glutathionyl-benzo[a]pyrene → benzo[a]pyrene-4,5-oxide + GSH + H+ in the cytosol. MAR06995 (EC 2.5.1.18), encoded by MGST1 or GSTO2 or GSTP1 or MGST2 or GSTT2 or GSTM1 or GSTM5 or GSTM3 or MGST3 or GSTO1 or GSTM4 or GSTA4 or GSTA3 or GSTA5 or GSTK1 or GSTM2 or GSTA1 or GSTA2. Closed in the default model.
- (1R,2S)-naphthalene 1,2-oxide + GSH → (1R)-hydroxy-(2R)-glutathionyl-1,2-dihydronaphthalene + H+ in the cytosol. MAR07003 (EC 2.5.1.18), encoded by MGST1 or GSTO2 or GSTP1 or MGST2 or GSTT2 or GSTM1 or GSTM5 or GSTM3 or MGST3 or GSTO1 or GSTM4 or GSTA4 or GSTA3 or GSTA5 or GSTK1 or GSTM2 or GSTA1 or GSTA2. Closed in the default model.
- (1S,2R)-naphthalene 1,2-oxide + GSH → (1S)-hydroxy-(2S)-glutathionyl-1,2-dihydronaphthalene + H+ in the cytosol. MAR07013 (EC 2.5.1.18), encoded by MGST1 or GSTO2 or GSTP1 or MGST2 or GSTT2 or GSTM1 or GSTM5 or GSTM3 or MGST3 or GSTO1 or GSTM4 or GSTA4 or GSTA3 or GSTA5 or GSTK1 or GSTM2 or GSTA1 or GSTA2. Closed in the default model.
- aflatoxin B1-exo-8,9-epoxide + GSH + H+ → aflatoxin B1-exo-8,9-epoxide-GSH in the cytosol. MAR07022 (EC 2.5.1.18), encoded by MGST1 or GSTO2 or GSTP1 or MGST2 or GSTT2 or GSTM1 or GSTM5 or GSTM3 or MGST3 or GSTO1 or GSTM4 or GSTA4 or GSTA3 or GSTA5 or GSTK1 or GSTM2 or GSTA1 or GSTA2. Closed in the default model.
- GSH + trichloroethene → hydrochloride + S-(1,2-dichlorovinyl)glutathione in the cytosol. MAR07029 (EC 2.5.1.18), encoded by MGST1 or GSTO2 or GSTP1 or MGST2 or GSTT2 or GSTM1 or GSTM5 or GSTM3 or MGST3 or GSTO1 or GSTM4 or GSTA4 or GSTA3 or GSTA5 or GSTK1 or GSTM2 or GSTA1 or GSTA2. Closed in the default model.
- bromobenzene-3,4-oxide + GSH + H+ → 3,4-dihydro-3-hydroxy-4-S-glutathionyl bromobenzene in the cytosol. MAR07041 (EC 2.5.1.18), encoded by MGST1 or GSTO2 or GSTP1 or MGST2 or GSTT2 or GSTM1 or GSTM5 or GSTM3 or MGST3 or GSTO1 or GSTM4 or GSTA4 or GSTA3 or GSTA5 or GSTK1 or GSTM2 or GSTA1 or GSTA2. Closed in the default model.
- bromobenzene-2,3-oxide + GSH + H+ → 2,3-dihydro-2-S-glutathionyl-3-hydroxy bromobenzene in the cytosol. MAR07050 (EC 2.5.1.18), encoded by MGST1 or GSTO2 or GSTP1 or MGST2 or GSTT2 or GSTM1 or GSTM5 or GSTM3 or MGST3 or GSTO1 or GSTM4 or GSTA4 or GSTA3 or GSTA5 or GSTK1 or GSTM2 or GSTA1 or GSTA2. Closed in the default model.
- 1-nitronaphthalene-5,6-oxide + GSH + H+ → 1-nitro-5-hydroxy-6-glutathionyl-5,6-dihydronaphthalene in the cytosol. MAR07079 (EC 2.5.1.18), encoded by MGST1 or GSTO2 or GSTP1 or MGST2 or GSTT2 or GSTM1 or GSTM5 or GSTM3 or MGST3 or GSTO1 or GSTM4 or GSTA4 or GSTA3 or GSTA5 or GSTK1 or GSTM2 or GSTA1 or GSTA2. Closed in the default model.
- 1-nitronaphthalene-5,6-oxide + GSH + H+ → 1-nitro-5-glutathionyl-6-hydroxy-5,6-dihydronaphthalene in the cytosol. MAR07080 (EC 2.5.1.18), encoded by MGST1 or GSTO2 or GSTP1 or MGST2 or GSTT2 or GSTM1 or GSTM5 or GSTM3 or MGST3 or GSTO1 or GSTM4 or GSTA4 or GSTA3 or GSTA5 or GSTK1 or GSTM2 or GSTA1 or GSTA2. Closed in the default model.
- 1-nitronaphthalene-7,8-oxide + GSH + H+ → 1-nitro-7-hydroxy-8-glutathionyl-7,8-dihydronaphthalene in the cytosol. MAR07083 (EC 2.5.1.18), encoded by MGST1 or GSTO2 or GSTP1 or MGST2 or GSTT2 or GSTM1 or GSTM5 or GSTM3 or MGST3 or GSTO1 or GSTM4 or GSTA4 or GSTA3 or GSTA5 or GSTK1 or GSTM2 or GSTA1 or GSTA2. Closed in the default model.
- 1-nitronaphthalene-7,8-oxide + GSH + H+ → 1-nitro-7-glutathionyl-8-hydroxy-7,8-dihydronaphthalene in the cytosol. MAR07084 (EC 2.5.1.18), encoded by MGST1 or GSTO2 or GSTP1 or MGST2 or GSTT2 or GSTM1 or GSTM5 or GSTM3 or MGST3 or GSTO1 or GSTM4 or GSTA4 or GSTA3 or GSTA5 or GSTK1 or GSTM2 or GSTA1 or GSTA2. Closed in the default model.
- 2,2-dichloroacetaldehyde + GSH + H+ → S-(2,2-dichloro-1-hydroxy)ethyl glutathione in the cytosol. MAR07089 (EC 2.5.1.18), encoded by MGST1 or GSTO2 or GSTP1 or MGST2 or GSTT2 or GSTM1 or GSTM5 or GSTM3 or MGST3 or GSTO1 or GSTM4 or GSTA4 or GSTA3 or GSTA5 or GSTK1 or GSTM2 or GSTA1 or GSTA2. Closed in the default model.
- 2-bromoacetaldehyde + GSH → 2 H+ + hydrobromic acid + S-(formylmethyl)glutathione in the cytosol. MAR07100 (EC 2.5.1.18), encoded by MGST1 or GSTO2 or GSTP1 or MGST2 or GSTT2 or GSTM1 or GSTM5 or GSTM3 or MGST3 or GSTO1 or GSTM4 or GSTA4 or GSTA3 or GSTA5 or GSTK1 or GSTM2 or GSTA1 or GSTA2. Closed in the default model.
- 3 H+ + S-(formylmethyl)glutathione → S-(2-hydroxyethyl)glutathione in the cytosol. MAR07106, no gene assigned. Closed in the default model.
- 1,2-dibromoethane + GSH → glutathione episulfonium ion + 2 H+ + 2 hydrobromic acid in the cytosol. MAR07103, encoded by MGST1 or GSTO2 or GSTP1 or MGST2 or GSTT2 or GSTT2B or GSTM1 or GSTM5 or GSTM3 or MGST3 or GSTO1 or GSTM4 or GSTA4 or GSTA3 or GSTA5 or GSTK1 or GSTM2 or GSTA1 or GSTA2. Closed in the default model.
- glutathione episulfonium ion + H2O → S-(2-hydroxyethyl)glutathione in the cytosol. MAR07104, no gene assigned. Closed in the default model.
- H+ + NADPH + naphthalene + O2 → (1R,2S)-naphthalene 1,2-oxide + H2O + NADP+ in the cytosol. MAR07001 (EC 1.14.14.1), encoded by CYP3A43 or CYP3A5 or CYP2C18 or CYP1B1 or CYP2C9 or CYP2C8 or CYP1A1 or CYP3A4 or CYP3A7 or CYP2C19 or CYP3A7-CYP3A51P. Closed in the default model.
- (1R,2S)-naphthalene 1,2-oxide + H2O → 1,2-dihydronaphthalene-1,2-diol in the cytosol. MAR07004 (EC 3.3.2.9), encoded by EPHX1. Closed in the default model.
- 1,2-dihydronaphthalene-1,2-diol + NADP+ → H+ + NADPH + naphthalene-1,2-diol in the cytosol. MAR07005 (EC 1.3.1.20), encoded by DHDH or AKR1C2 or AKR1C1 or AKR1C3 or AKR1C4. Closed in the default model.
- naphthalene-1,2-diol → 1,2-naphthoquinone + 2 H+ in the cytosol. MAR07006, no gene assigned. Closed in the default model.
- 1,2-dihydronaphthalene-1,2-diol + H+ + NADPH + O2 → 1,2-dihydroxy-3,4-epoxy-1,2,3,4-tetrahydronaphthalene + H2O + NADP+ in the cytosol. MAR07007, no gene assigned. Closed in the default model.
- (1R,2S)-naphthalene 1,2-oxide → 1-naphthol in the cytosol. MAR07008, no gene assigned. Closed in the default model.
- 1-naphthol + H+ + NADPH + O2 → 1,4-dihydroxynaphthalene + H2O + NADP+ in the cytosol. MAR07009, no gene assigned. Closed in the default model.
- 1,4-dihydroxynaphthalene → 1,4-naphthoquinone + 2 H+ in the cytosol. MAR07010, no gene assigned. Closed in the default model.
- (1R,2S)-naphthalene 1,2-oxide → 2-naphthol in the cytosol. MAR07011, no gene assigned. Closed in the default model.
- 2-naphthol + H+ + NADPH + O2 → H2O + NADP+ + naphthalene-1,2-diol in the cytosol. MAR07012, no gene assigned. Closed in the default model.
- H+ + NADPH + naphthalene + O2 → (1S,2R)-naphthalene 1,2-oxide + H2O + NADP+ in the cytosol. MAR07002 (EC 1.14.14.1), encoded by CYP3A43 or CYP3A5 or CYP2C18 or CYP1B1 or CYP2C9 or CYP2C8 or CYP1A1 or CYP3A4 or CYP3A7 or CYP2C19 or CYP3A7-CYP3A51P. Closed in the default model.
- (1S,2R)-naphthalene 1,2-oxide + H2O → 1,2-dihydronaphthalene-1,2-diol in the cytosol. MAR07014 (EC 3.3.2.9), encoded by EPHX1. Closed in the default model.
- (1S,2R)-naphthalene 1,2-oxide → 1-naphthol in the cytosol. MAR07015, no gene assigned. Closed in the default model.
- (1S,2R)-naphthalene 1,2-oxide → 2-naphthol in the cytosol. MAR07016, no gene assigned. Closed in the default model.
- aflatoxin B1 + H+ + NADPH + O2 → aflatoxin Q1 + H2O + NADP+ in the cytosol. MAR07017 (EC 1.14.14.1), encoded by CYP3A43 or CYP3A5 or CYP2C18 or CYP1B1 or CYP2C9 or CYP2C8 or CYP1A1 or CYP3A4 or CYP3A7 or CYP2C19. Closed in the default model.
- aflatoxin B1 + H+ + NADPH + O2 → aflatoxin M1 + H2O + NADP+ in the cytosol. MAR07018 (EC 1.14.14.1), encoded by CYP1A2. Closed in the default model.
- aflatoxin M1 + H+ + NADPH + O2 → aflatoxin M1-8,9-epoxide + H2O + NADP+ in the cytosol. MAR07019 (EC 1.14.14.1), encoded by CYP3A43 or CYP3A5 or CYP2C18 or CYP1B1 or CYP2C9 or CYP2C8 or CYP1A1 or CYP3A4 or CYP3A7 or CYP2C19. Closed in the default model.
- aflatoxin B1 + H+ + NADPH + O2 → aflatoxin B1-endo-8,9-epoxide + H2O + NADP+ in the cytosol. MAR07020 (EC 1.14.14.1), encoded by CYP1A2. Closed in the default model.
- aflatoxin B1 + H+ + NADPH + O2 → aflatoxin B1-exo-8,9-epoxide + H2O + NADP+ in the cytosol. MAR07021 (EC 1.14.14.1), encoded by CYP3A43 or CYP3A5 or CYP2C18 or CYP1B1 or CYP2C9 or CYP2C8 or CYP1A1 or CYP3A4 or CYP3A7 or CYP2C19 or CYP3A7-CYP3A51P. Closed in the default model.
- aflatoxin B1-exo-8,9-epoxide + H2O → aflatoxin B1 diol in the cytosol. MAR07023 (EC 3.3.2.9), encoded by EPHX1. Closed in the default model.
- aflatoxin B1 diol → aflatoxin B1 dialdehyde + H+ in the cytosol. MAR07024, no gene assigned. Closed in the default model.
- aflatoxin B1 dialdehyde + 2 H+ → 1,2,3,4-tetrahydro-alpha,7-dihydroxy-beta-(hydroxymethyl)-9-methoxy-3,4-dioxocyclopenta[c][1]benzopyran-6-propanal in the cytosol. MAR07025 (EC 1.1.1.11), encoded by AKR7A2 or AKR7A3. Closed in the default model.
- 1,2,3,4-tetrahydro-alpha,7-dihydroxy-beta-(hydroxymethyl)-9-methoxy-3,4-dioxocyclopenta[c][1]benzopyran-6-propanal + 3 H+ → 6-[2,3-dihydroxy-1-(hydroxymethyl)propyl]-1,2-dihydro-7-hydroxy-9-methoxy-cyclopenta[c][1]benzopyran-3,4-dione in the cytosol. MAR07026 (EC 1.1.1.11), encoded by AKR7A2 or AKR7A3. Closed in the default model.
- aflatoxin B1 dialdehyde + 2 H+ → alpha-(1,2-dihydroxyethyl)-1,2,3,4-tetrahydro-7-hydroxy-9-methoxy-3,4-dioxocyclopenta[c][1]benzopyran-6-acetaldehyde in the cytosol. MAR07027 (EC 1.1.1.11), encoded by AKR7A2 or AKR7A3. Closed in the default model.
- alpha-(1,2-dihydroxyethyl)-1,2,3,4-tetrahydro-7-hydroxy-9-methoxy-3,4-dioxocyclopenta[c][1]benzopyran-6-acetaldehyde + 3 H+ → 6-[2,3-dihydroxy-1-(hydroxymethyl)propyl]-1,2-dihydro-7-hydroxy-9-methoxy-cyclopenta[c][1]benzopyran-3,4-dione in the cytosol. MAR07028 (EC 1.1.1.11), encoded by AKR7A2 or AKR7A3. Closed in the default model.
- H+ + NADPH + O2 + trichloroethene → H2O + NADP+ + TAG epoxide in the cytosol. MAR07030 (EC 1.14.14.1), encoded by CYP3A43 or CYP3A5 or CYP2C18 or CYP1B1 or CYP2C9 or CYP2C8 or CYP1A1 or CYP3A4 or CYP3A7 or CYP2C19 or CYP3A7-CYP3A51P. Closed in the default model.
- TAG epoxide → dichloroacetyl chloride in the cytosol. MAR07031, no gene assigned. Closed in the default model.
- dichloroacetyl chloride + 2 NADPH + O2 → chloride + dichloroacetate + H2O + 2 NADP+ in the cytosol. MAR07032, no gene assigned. Closed in the default model.
- H+ + NADPH + O2 + trichloroethene → chloral + H2O + NADP+ in the cytosol. MAR07033 (EC 1.14.14.1), encoded by CYP3A43 or CYP3A5 or CYP2C18 or CYP1B1 or CYP2C9 or CYP2C8 or CYP1A1 or CYP3A4 or CYP3A7 or CYP2C19 or CYP3A7-CYP3A51P. Closed in the default model.
- chloral + H2O → chloral hydrate in the cytosol. MAR07034, no gene assigned. Closed in the default model.
- chloral hydrate + NAD+ → 2 H+ + NADH + trichloroacetate in the cytosol. MAR07035 (EC 1.2.1.5), encoded by ALDH3B1 or ALDH3A1 or ALDH3B2 or ALDH1A3. Closed in the default model.
- NADPH + trichloroacetate → chloride + dichloroacetate + NADP+ in the cytosol. MAR07037, no gene assigned. Closed in the default model.
- chloral hydrate + H+ + NADH → H2O + NAD+ + trichloroethanol in the cytosol. MAR07038 (EC 1.1.1.1), encoded by ADHFE1 or ADH6 or ADH1A or ADH7 or ADH1B or ADH5 or ADH4 or ADH1C. Closed in the default model.
- H+ + 2 NADPH + 2 O2 + trichloroethanol → 3 H2O + 2 NADP+ + trichloroacetate in the cytosol. MAR07036 (EC 1.14.14.1), encoded by CYP3A43 or CYP3A5 or CYP2C18 or CYP1B1 or CYP2C9 or CYP2C8 or CYP1A1 or CYP3A4 or CYP3A7 or CYP2C19 or CYP3A7-CYP3A51P. Closed in the default model.
- trichloroethanol + UDP-glucuronate → H+ + trichloroethanol glucuronide + UDP in the cytosol. MAR07039 (EC 2.4.1.17), encoded by UGT2B10 or UGT2A3 or UGT2B28 or UGT3A1 or UGT2B4 or UGT1A6 or UGT3A2 or UGT2B7 or UGT2A1 or UGT2B15 or UGT2B17 or UGT2B11 or UGT1A5 or UGT1A9 or UGT1A1 or UGT1A8 or UGT1A10 or UGT1A3 or UGT1A7 or UGT1A4. Closed in the default model.
- bromobenzene + H+ + NADPH + O2 → bromobenzene-3,4-oxide + H2O + NADP+ in the cytosol. MAR07040 (EC 1.14.14.1), encoded by CYP3A43 or CYP3A5 or CYP2C18 or CYP1B1 or CYP2C9 or CYP2C8 or CYP1A1 or CYP3A4 or CYP3A7 or CYP2C19 or CYP3A7-CYP3A51P. Closed in the default model.
- bromobenzene-3,4-oxide + H2O → bromobenzene-3,4-dihydrodiol in the cytosol. MAR07042 (EC 3.3.2.9), encoded by EPHX1. Closed in the default model.
- bromobenzene-3,4-dihydrodiol → 4-bromocatechol + 2 H+ in the cytosol. MAR07047, no gene assigned. Closed in the default model.
- 4-bromocatechol → 4-bromo-3,5-cyclohexadiene-1,2-dione + 2 H+ in the cytosol. MAR07046, no gene assigned. Closed in the default model.
- bromobenzene-3,4-oxide → 4-bromophenol in the cytosol. MAR07043, no gene assigned. Closed in the default model.
- 4-bromophenol + H+ + NADPH + O2 → 4-bromophenol-2,3-epoxide + H2O + NADP+ in the cytosol. MAR07044 (EC 1.14.14.1), encoded by CYP2E1. Closed in the default model.
- 4-bromophenol-2,3-epoxide → 4-bromocatechol in the cytosol. MAR07045, no gene assigned. Closed in the default model.
- bromobenzene + H+ + NADPH + O2 → bromobenzene-2,3-oxide + H2O + NADP+ in the cytosol. MAR07048 (EC 1.14.14.1), encoded by CYP3A43 or CYP3A5 or CYP2C18 or CYP1B1 or CYP2C9 or CYP2C8 or CYP1A1 or CYP3A4 or CYP3A7 or CYP2C19 or CYP3A7-CYP3A51P. Closed in the default model.
- 2-bromophenol → bromobenzene-2,3-oxide in the cytosol. MAR07049, no gene assigned. Closed in the default model.
- 7,12-dimethylbenz[a]anthracene + H+ + NADPH + O2 → 1a,11b-dihydro-4,9-dimethylbenz[a]anthra[3,4-b]oxirene + H2O + NADP+ in the cytosol. MAR07052 (EC 1.14.14.1), encoded by CYP1B1. Closed in the default model.
- 1a,11b-dihydro-4,9-dimethylbenz[a]anthra[3,4-b]oxirene + H2O → trans-3,4-dihydro-3,4-dihydroxy-7,12-dimethylbenz[a]anthracene in the cytosol. MAR07055 (EC 3.3.2.9), encoded by EPHX1. Closed in the default model.
- H+ + NADPH + O2 + trans-3,4-dihydro-3,4-dihydroxy-7,12-dimethylbenz[a]anthracene → (1aalpha,2beta,3alpha,11calpha)-1a,2,3,11c-tetrahydro-6,11-dimethylbenzo[6,7]phenanthro[3,4-b]oxirene-2,3-diol + H2O + NADP+ in the cytosol. MAR07056 (EC 1.14.14.1), encoded by CYP3A43 or CYP3A5 or CYP2C18 or CYP1B1 or CYP2C9 or CYP2C8 or CYP1A1 or CYP3A4 or CYP3A7 or CYP2C19 or CYP3A7-CYP3A51P. Closed in the default model.
- 7,12-dimethylbenz[a]anthracene + H+ + NADPH + O2 → 7-hydroxymethyl-12-methylbenz[a]anthracene + H2O + NADP+ in the cytosol. MAR07053 (EC 1.14.14.1), encoded by CYP3A43 or CYP3A5 or CYP2C18 or CYP1B1 or CYP2C9 or CYP2C8 or CYP1A1 or CYP3A4 or CYP3A7 or CYP2C19. Closed in the default model.
- 7-hydroxymethyl-12-methylbenz[a]anthracene + PAPS → 7-hydroxymethyl-12-methylbenz[a]anthracene sulfate + PAP in the cytosol. MAR07057 (EC 2.8.2.14), encoded by SULT2A1. Closed in the default model.
- 7,12-dimethylbenz[a]anthracene + H+ + NADPH + O2 → 7,12-dimethylbenz[a]anthracene 5,6-oxide + H2O + NADP+ in the cytosol. MAR07054 (EC 1.14.14.1), encoded by CYP3A43 or CYP3A5 or CYP2C18 or CYP1B1 or CYP2C9 or CYP2C8 or CYP1A1 or CYP3A4 or CYP3A7 or CYP2C19 or CYP3A7-CYP3A51P. Closed in the default model.
- 7,12-dimethylbenz[a]anthracene 5,6-oxide + H2O → trans-5,6-dihydro-5,6-dihydroxy-7,12-dimethylbenz[a]anthracene in the cytosol. MAR07058 (EC 3.3.2.9), encoded by EPHX1. Closed in the default model.
- 4-(n-nitrosomethylamino)-1-(3-pyridyl)-1-butanone + H+ + NADPH → 4-(methylnitrosamino)-1-(3-pyridyl)-1-butanol + NADP+ in the cytosol. MAR07059 (EC 1.1.1.146, 1.1.1.184, 1.3.1.20), encoded by DHDH or HSD11B1 or AKR1C2 or CBR1 or CBR3 or AKR1C1 or AKR1C3 or AKR1C4. Closed in the default model.
- 4-(methylnitrosamino)-1-(3-pyridyl)-1-butanol + H+ + NADPH + O2 → 1-(methylnitrosoamino)-4-(3-pyridinyl)-1,4-butanediol + H2O + NADP+ in the cytosol. MAR07063, encoded by CYP2A13. Closed in the default model.
- 1-(methylnitrosoamino)-4-(3-pyridinyl)-1,4-butanediol → 5-(3-pyridyl)-2-hydroxytetrahydrofuran + N-nitrosomethanamine in the cytosol. MAR07073, no gene assigned. Closed in the default model.
- 5-(3-pyridyl)-2-hydroxytetrahydrofuran + NADPH + O2 → gamma-hydroxy-3-pyridinebutanoate + H2O + NADP+ in the cytosol. MAR07074, no gene assigned. Closed in the default model.
- 4-(methylnitrosamino)-1-(3-pyridyl)-1-butanol + H+ + NADPH + O2 → alpha-[3-[(hydroxymethyl)nitrosoamino]propyl]-3-pyridinemethanol + H2O + NADP+ in the cytosol. MAR07064, encoded by CYP2A13. Closed in the default model.
- alpha-[3-[(hydroxymethyl)nitrosoamino]propyl]-3-pyridinemethanol → alpha-[3-(nitrosoamino)propyl]-3-pyridinemethanol + formaldehyde in the cytosol. MAR07077, no gene assigned. Closed in the default model.
- alpha-[3-(nitrosoamino)propyl]-3-pyridinemethanol → 1-(3-pyridinyl)-1,4-butanediol + nitrogen in the cytosol. MAR07075, no gene assigned. Closed in the default model.
- 1-(3-pyridinyl)-1,4-butanediol + NADPH + O2 → gamma-hydroxy-3-pyridinebutanoate + 2 H+ + H2O + NADP+ in the cytosol. MAR07076, no gene assigned. Closed in the default model.
- 4-(methylnitrosamino)-1-(3-pyridyl)-1-butanol + UDP-glucuronate → 4-(methylnitrosamino)-1-(3-pyridyl)-1-butanol glucuronide + UDP in the cytosol. MAR07065 (EC 2.4.1.17), encoded by UGT2B10 or UGT2A3 or UGT2B28 or UGT3A1 or UGT2B4 or UGT1A6 or UGT3A2 or UGT2B7 or UGT2A1 or UGT2B15 or UGT2B17 or UGT2B11 or UGT1A5 or UGT1A9 or UGT1A1 or UGT1A8 or UGT1A10 or UGT1A3 or UGT1A7 or UGT1A4. Closed in the default model.
- 4-(methylnitrosamino)-1-(3-pyridyl)-1-butanol + UDP-glucuronate → NNAL-N-glucuronide + UDP in the cytosol. MAR07066 (EC 2.4.1.17), encoded by UGT2B10 or UGT2A3 or UGT2B28 or UGT3A1 or UGT2B4 or UGT1A6 or UGT3A2 or UGT2B7 or UGT2A1 or UGT2B15 or UGT2B17 or UGT2B11 or UGT1A5 or UGT1A9 or UGT1A1 or UGT1A8 or UGT1A10 or UGT1A3 or UGT1A7 or UGT1A4. Closed in the default model.
- 4-(methylnitrosamino)-1-(3-pyridyl)-1-butanol + H+ + NADPH + O2 → 4-(methylnitrosamino)-1-(3-pyridyl-N-oxide)-1-butanol + H2O + NADP+ in the cytosol. MAR07067, no gene assigned. Closed in the default model.
- 4-(n-nitrosomethylamino)-1-(3-pyridyl)-1-butanone + H+ + NADPH + O2 → 4-[(hydroxymethyl)nitrosoamino]-1-(3-pyridinyl)-1-butanone + H2O + NADP+ in the cytosol. MAR07060 (EC 1.14.14.1), encoded by CYP3A43 or CYP3A5 or CYP2C18 or CYP1B1 or CYP2C9 or CYP2C8 or CYP1A1 or CYP3A4 or CYP3A7 or CYP2C19 or CYP3A7-CYP3A51P. Closed in the default model.
- 4-[(hydroxymethyl)nitrosoamino]-1-(3-pyridinyl)-1-butanone → 4-(nitrosoamino)-1-(3-pyridinyl)-1-butanone + formaldehyde in the cytosol. MAR07068, no gene assigned. Closed in the default model.
- 4-(nitrosoamino)-1-(3-pyridinyl)-1-butanone → 4-hydroxy-1-(3-pyridinyl)-1-butanone + nitrogen in the cytosol. MAR07069, no gene assigned. Closed in the default model.
- 4-hydroxy-1-(3-pyridinyl)-1-butanone + NADPH + O2 → 3-succinoylpyridine + H+ + H2O + NADP+ in the cytosol. MAR07070, no gene assigned. Closed in the default model.
- 4-(n-nitrosomethylamino)-1-(3-pyridyl)-1-butanone + H+ + NADPH + O2 → 4-hydroxy-4-(methylnitrosoamino)-1-(3-pyridinyl)-1-butanone + H2O + NADP+ in the cytosol. MAR07061 (EC 1.14.14.1), encoded by CYP2D6 or CYP2E1 or CYP2A13 or CYP2A7 or CYP2A6. Closed in the default model.
- 4-hydroxy-4-(methylnitrosoamino)-1-(3-pyridinyl)-1-butanone → 4-oxo-1-(3-pyridyl)-1-butanone + N-nitrosomethanamine in the cytosol. MAR07071, no gene assigned. Closed in the default model.
- 4-oxo-1-(3-pyridyl)-1-butanone + H+ + NADPH + O2 → 3-succinoylpyridine + H2O + NADP+ in the cytosol. MAR07072, no gene assigned. Closed in the default model.
- 4-(n-nitrosomethylamino)-1-(3-pyridyl)-1-butanone + H+ + NADPH + O2 → 4-(methylnitrosamino)-1-(1-oxido-3-pyridinyl)-1-butanone + H2O + NADP+ in the cytosol. MAR07062, no gene assigned.
- 1-nitronaphthalene + 2 H+ + NADPH + O2 → 1-nitronaphthalene-5,6-oxide + H2O + NADP+ in the cytosol. MAR07078 (EC 1.14.14.1), encoded by CYP3A43 or CYP3A5 or CYP2C18 or CYP1B1 or CYP2C9 or CYP2C8 or CYP1A1 or CYP3A4 or CYP3A7 or CYP2C19 or CYP3A7-CYP3A51P. Closed in the default model.
- 1-nitronaphthalene-5,6-oxide + H2O → 1-nitro-5,6-dihydroxy-dihydronaphthalene in the cytosol. MAR07081 (EC 3.3.2.9), encoded by EPHX1. Closed in the default model.
- 1-nitronaphthalene + 2 H+ + NADPH + O2 → 1-nitronaphthalene-7,8-oxide + H2O + NADP+ in the cytosol. MAR07082 (EC 1.14.14.1), encoded by CYP3A43 or CYP3A5 or CYP2C18 or CYP1B1 or CYP2C9 or CYP2C8 or CYP1A1 or CYP3A4 or CYP3A7 or CYP2C19 or CYP3A7-CYP3A51P. Closed in the default model.
- 1-nitronaphthalene + 3 H+ → 1-nitrosonaphthalene + H2O in the cytosol. MAR07085, no gene assigned. Closed in the default model.
- 1-nitrosonaphthalene + 2 H+ → N-hydroxy-1-aminonaphthalene in the cytosol. MAR07086, no gene assigned. Closed in the default model.
- 2 H+ + N-hydroxy-1-aminonaphthalene → 1-naphthylamine + H2O in the cytosol. MAR07087, no gene assigned. Closed in the default model.
- 1,1-dichloroethylene + H+ + NADPH + O2 → 2,2-dichloroacetaldehyde + H2O + NADP+ in the cytosol. MAR07088 (EC 1.14.14.1), encoded by CYP3A43 or CYP3A5 or CYP2C18 or CYP1B1 or CYP2C9 or CYP2C8 or CYP1A1 or CYP3A4 or CYP3A7 or CYP2C19 or CYP3A7-CYP3A51P. Closed in the default model.
- 2,2-dichloroacetaldehyde + H2O → 2,2-dichloro-1,1-ethanediol in the cytosol. MAR07090, no gene assigned. Closed in the default model.
- 1,2-dibromoethane + NADPH + O2 → 2-bromoacetaldehyde + H2O + hydrobromic acid + NADP+ in the cytosol. MAR07099 (EC 1.14.14.1), encoded by CYP2E1. Closed in the default model.
- PAPS + PNP → 4-nitrophenyl-sulfate + H+ + PAP in the cytosol. MAR07688 (EC 2.8.2.1), encoded by SULT1A1 or SULT1A2 or SULT1A4 or SULT1A3. Closed in the default model.
- debrisoquin + H+ + NADPH + O2 → 4-hydroxy-debrisoquine + H2O + NADP+ in the cytosol. MAR08032 (EC 1.14.13.-), encoded by CYP2C9 or CYP2C19.
- H+ + NADPH + O2 + PNP → 4-nitrocatechol + H2O + NADP+ in the cytosol. MAR08034 (EC 1.14.13.-), encoded by CYP2E1. Closed in the default model.
- H+ + lauric acid + NADPH + O2 → 12-hydroxydodecanoic acid + H2O + NADP+ in the cytosol. MAR08036 (EC 1.14.15.3), encoded by CYP4A22 or CYP4A11. Closed in the default model.
- H+ + myristic acid + NADPH + O2 → 14-hydroxytetradecanoic acid + H2O + NADP+ in the cytosol. MAR08037 (EC 1.14.15.3), encoded by CYP4A22 or CYP4A11. Closed in the default model.
- H+ + NADPH + O2 + palmitate → 16-hydroxyhexadecanoic acid + H2O + NADP+ in the cytosol. MAR08038 (EC 1.14.15.3), encoded by CYP4A22 or CYP4A11.
- coumarin + H+ + NADPH + O2 → H2O + NADP+ + umbelliferone in the cytosol. MAR08040 (EC 1.14.14.1), encoded by CYP2A13 or CYP2A7 or CYP2A6. Closed in the default model.
- antipyrine + H+ + NADPH + 0.5 O2 → edaravone + methanol + NADP+ in the cytosol. MAR08043 (EC 1.14.14.1), encoded by CYP2C18.
- H+ + NADPH + O2 + omeprazole → 5-hydroxy-omeprazole + H2O + NADP+ in the cytosol. MAR08046 (EC 1.14.13.-), encoded by CYP2C19.
- H+ + NADPH + O2 + paclitaxel → 6-hydroxypaclitaxel + H2O + NADP+ in the cytosol. MAR08049 (EC 1.14.14.1), encoded by CYP2C8. Closed in the default model.
- H+ + NADPH + O2 + tolbutamide → 4-hydroxy-tolbutamide + H2O + NADP+ in the cytosol. MAR08052 (EC 1.14.13.-), encoded by CYP2C9. Closed in the default model.
- H+ + NADPH + nifedipine + O2 → H2O + hydroxy-nifedipine + NADP+ in the cytosol. MAR08055 (EC 1.14.13.32), encoded by CYP3A4. Closed in the default model.
- ebastine + H+ + NADPH + O2 → H2O + hydroxylated-ebastine + NADP+ in the endoplasmic reticulum. MAR08059 (EC 1.14.14.1), encoded by CYP4F12. Closed in the default model.
- H+ + limonene + NADPH + O2 → (-)-trans-carveol + H2O + NADP+ in the cytosol. MAR08596 (EC 1.14.13.80), encoded by CYP2C9 or CYP2C19.
- H+ + limonene + NADPH + O2 → H2O + NADP+ + perillyl alcohol in the cytosol. MAR08598, encoded by CYP2C9 or CYP2C19. Closed in the default model.
- (+)-alpha-pinene + H+ + NADPH + O2 → alpha-pinene-oxide + H2O + NADP+ in the cytosol. MAR08601, encoded by CYP2C9 or CYP2C19. Closed in the default model.
- 4-nitrophenyl-phosphate + H2O → Pi + PNP in the extracellular. MAR09569 (EC 3.1.3.1, 3.1.3.2, 3.1.3.41), encoded by ALDH3B1 or ACP3 or ACP5 or ACP2 or ACP4 or ACP1 or PXYLP1 or ALPL or ACP6 or ALPP or ALPG or ALPI or ALDH1A3. PMID 11797369, 1730777, 388794. Closed in the default model.
Boundary reactions, extracellular, both ways: lovastatin-hydroxyacid form.
Boundary reactions, extracellular, closed by default: pitavastatin-M13.

Genes: CYP3A43, CYP3A5, CYP2C18, CYP1B1, CYP2C9, CYP2C8, CYP1A1, CYP3A4, CYP3A7, CYP2C19, CYP3A7-CYP3A51P, MGST1, GSTO2, GSTP1, MGST2, GSTT2, GSTM1, GSTM5, GSTM3, MGST3, GSTO1, GSTM4, GSTA4, GSTA3, GSTA5, GSTK1, GSTM2, GSTA1, GSTA2, EPHX1, DHDH, AKR1C2, AKR1C1, AKR1C3, AKR1C4, CYP1A2, AKR7A2, AKR7A3, ALDH3B1, ALDH3A1, ALDH3B2, ALDH1A3, ADHFE1, ADH6, ADH1A, ADH7, ADH1B, ADH5, ADH4, ADH1C, UGT2B10, UGT2A3, UGT2B28, UGT3A1, UGT2B4, UGT1A6, UGT3A2, UGT2B7, UGT2A1, UGT2B15, UGT2B17, UGT2B11, UGT1A5, UGT1A9, UGT1A1, UGT1A8, UGT1A10, UGT1A3, UGT1A7, UGT1A4, CYP2E1, SULT2A1, HSD11B1, CBR1, CBR3, CYP2D6, CYP2A13, CYP2A7, CYP2A6, GSTT2B, SULT1A1, SULT1A2, SULT1A4, SULT1A3, CYP4A22, CYP4A11, CYP4F12, ACP3, ACP5, ACP2, ACP4, ACP1, PXYLP1, ALPL, ACP6, ALPP, ALPG, ALPI